iCN718 strain model 470.1288: Valine, leucine and isoleucine biosynthesis
Organism: Acinetobacter baumannii strain 470.1288
14 reactions and 15 genes.

reaction | equation | compartment | EC | gene rule | PMID
Leucine transaminase | 2-Oxoglutarate + L-Leucine ⇌ 4-Methyl-2-oxopentanoate + L-Glutamate | cytosol | 2.6.1.42, 2.6.1.6, 2.6.1.67 | ABAYE0577 | -
Isoleucine transaminase | 2-Oxoglutarate + L-Isoleucine ⇌ (S)-3-Methyl-2-oxopentanoate + L-Glutamate | cytosol | 2.6.1.42 | ABAYE0577 | -
Ketol-acid reductoisomerase (2,3-dihydroxy-3-methylbutanoate) | (S)-2-Acetolactate + H+ + NADPH → (R)-2,3-Dihydroxy-3-methylbutanoate + NADP+ | cytosol | 1.1.1.383, 1.1.1.86 | ABAYE3238 | -
Dihydroxy-acid dehydratase (2,3-dihydroxy-3-methylbutanoate) | (R)-2,3-Dihydroxy-3-methylbutanoate → 3-Methyl-2-oxobutanoate + H2O | cytosol | 4.2.1.9 | ABAYE0023 or ABAYE1724 or ABAYE1781 | -
2-isopropylmalate synthase | 3-Methyl-2-oxobutanoate + Acetyl-CoA + H2O ⇌ 3-Carboxy-3-hydroxy-4-methylpentanoate + CoA + H+ | cytosol | 2.3.3.13 | ABAYE3292 | -
IP3DH | 3-Carboxy-3-hydroxy-4-methylpentanoate ⇌ 3-Carboxy-2-hydroxy-4-methylpentanoate + H2O | cytosol | - | ABAYE3359 and ABAYE3360 | -
3-isopropylmalate dehydrogenase | 3-Carboxy-2-hydroxy-4-methylpentanoate + NAD+ → 3-Carboxy-4-methyl-2-oxopentanoate + H+ + NADH | cytosol | 1.1.1.85 | ABAYE3357 | -
2-Oxo-4-methyl-3-carboxypentanoate decarboxylation | 3-Carboxy-4-methyl-2-oxopentanoate + H+ → 4-Methyl-2-oxopentanoate + CO2 | cytosol | 1.1.1.85 | - | -
2-aceto-2-hydroxybutanoate synthase | 2-Oxobutanoate + H+ + Pyruvate → (S)-2-Aceto-2-hydroxybutanoate + CO2 | cytosol | 2.2.1.6 | ABAYE2836 or (ABAYE3239 and ABAYE3240) | -
Ketol-acid reductoisomerase (2-Acetolactate) | (S)-2-Aceto-2-hydroxybutanoate + H+ + NADPH → (R)-2,3-Dihydroxy-3-methylpentanoate + NADP+ | cytosol | 1.1.1.86 | ABAYE3238 | -
Dihydroxy-acid dehydratase (2,3-dihydroxy-3-methylpentanoate) | (R)-2,3-Dihydroxy-3-methylpentanoate → (S)-3-Methyl-2-oxopentanoate + H2O | cytosol | 4.2.1.9 | ABAYE0023 or ABAYE1724 or ABAYE1781 | -
Leucyl-tRNA synthetase | ATP C10H12N5O13P3 + L-Leucine + TRNA(Leu) → AMP C10H12N5O7P + L-Leucyl-tRNA(Leu) + Diphosphate | cytosol | 6.1.1.4 | ABAYE3244 | -
Valyl-tRNA synthetase | ATP C10H12N5O13P3 + TRNA(Val) + L-Valine → AMP C10H12N5O7P + Diphosphate + L-Valyl-tRNA(Val) | cytosol | 6.1.1.9 | ABAYE0740 | -
Isoleucyl-tRNA synthetase | ATP C10H12N5O13P3 + L-Isoleucine + TRNA(Ile) → AMP C10H12N5O7P + L-Isoleucyl-tRNA(Ile) + Diphosphate | cytosol | 6.1.1.5 | ABAYE3852 | -

Genes: ABAYE3292, ABAYE0577, ABAYE3238, ABAYE0023, ABAYE1724, ABAYE1781, ABAYE2836, ABAYE3239, ABAYE3240, ABAYE3357, ABAYE3244, ABAYE0740, ABAYE3852, ABAYE3359, ABAYE3360